One subsystem of AGORA2 Cutibacterium acnes HL037PA1, a genome-scale metabolic model of Cutibacterium acnes HL037PA1, version 2.01: 11 reactions and 9 genes.

reaction | equation | compartment | EC | gene rule | PMID
adenylsuccinate lyase | N6-(1,2-Dicarboxyethyl)-AMP ⇌ AMP + Fumarate | cytosol | 4.3.2.2 | - | -
adenylosuccinate lyase | (S)-2-[5-Amino-1-(5-phospho-D-ribosyl)imidazole-4-carboxamido]succinate ⇌ 5-Amino-1-(5-Phospho-D-ribosyl)imidazole-4-carboxamide + Fumarate | cytosol | 4.3.2.2 | - | -
Phosphoribosylaminoimidazolecarboxamide Formyltransferase | 10-Formyltetrahydrofolate + 5-Amino-1-(5-Phospho-D-ribosyl)imidazole-4-carboxamide ⇌ 5-Formamido-1-(5-phospho-D-ribosyl)imidazole-4-carboxamide + 5,6,7,8-Tetrahydrofolate | cytosol | 2.1.2.3 | 765122.3.976_12.peg | -
IMP Cyclohydrolase | H2O + IMP ⇌ 5-Formamido-1-(5-phospho-D-ribosyl)imidazole-4-carboxamide | cytosol | 2.1.2.3, 3.5.4.10 | 765122.3.976_12.peg | -
Glutamine Phosphoribosyldiphosphate Amidotransferase | L-glutamine + H2O + 5-Phospho-alpha-D-ribose 1-diphosphate → L-glutamate + Diphosphate + 5-Phospho-beta-D-ribosylamine | cytosol | 2.4.2.14 | 765122.3.191.peg | -
phosphoribosylglycinamide synthetase | ATP + Glycine + 5-Phospho-beta-D-ribosylamine → ADP + N1-(5-Phospho-D-ribosyl)glycinamide + H+ + phosphate | cytosol | 6.3.4.13 | 765122.3.1263.peg | -
phosphoribosylglycinamide formyltransferase, irreversible | 10-Formyltetrahydrofolate + N1-(5-Phospho-D-ribosyl)glycinamide → N2-Formyl-N1-(5-phospho-D-ribosyl)glycinamide + H+ + 5,6,7,8-Tetrahydrofolate | cytosol | 2.1.2.2 | 765122.3.977_3.peg | -
Phosphoribosylformylglycinamidine Synthase | ATP + N2-Formyl-N1-(5-phospho-D-ribosyl)glycinamide + L-glutamine + H2O → ADP + 2-(Formamido)-N1-(5-phospho-D-ribosyl)acetamidine + L-glutamate + H+ + phosphate | cytosol | 6.3.5.3 | 765122.3.1269_6.peg or 765122.3.198_5.peg | -
phosphoribosylaminoimidazole synthase | ATP + 2-(Formamido)-N1-(5-phospho-D-ribosyl)acetamidine → ADP + 5-amino-1-(5-phospho-D-ribosyl)imidazole + 2 H+ + phosphate | cytosol | 6.3.3.1 | 765122.3.190_8.peg | -
Phosphoribosylaminoimidazole carboxylase | 5-amino-1-(5-phospho-D-ribosyl)imidazole + ATP + Bicarbonate → 5-amino-1-(5-phospho-D-ribosyl)imidazole-4-carboxylate + ADP + H+ + phosphate | cytosol | 4.1.1.21 | 765122.3.925_9.peg | -
phosphoribosylaminoimidazolesuccinocarboxamide synthase | 5-amino-1-(5-phospho-D-ribosyl)imidazole-4-carboxylate + L-aspartate + ATP → (S)-2-[5-Amino-1-(5-phospho-D-ribosyl)imidazole-4-carboxamido]succinate + ADP + H+ + phosphate | cytosol | 6.3.2.6 | 765122.3.1268_10.peg | -

Subsystem: Purine synthesis